One subsystem of Path2Models BMID000000141436, a genome-scale metabolic model of Leuconostoc kimchii (strain IMSNU 11154 / KCTC 2386 / IH25): 14 reactions and 6 genes.
The model assigns no subsystems; reactions are grouped by the KEGG pathway of their KEGG reaction, so a group may be only a fragment of its pathway. Arrows are two-way because the pipeline did not curate directions.

1. ATP:pyridoxal 5'-phosphotransferase, EC 2.7.1.35
   H(+) + pyridoxamine 5'-phosphate(1-) + ADP <=> ATP + pyridoxaminium(1+)  (intracellular)
   Genes: LKI_01010

2. pyridoxamine-5'-phosphate phosphohydrolase, EC 3.1.3.74
   H2O + pyridoxamine 5'-phosphate(1-) <=> pyridoxaminium(1+) + phosphate  (intracellular)
   Genes: LKI_01010

3. ATP:pyridoxine 5'-phosphotransferase, EC 2.7.1.-, 2.7.1.35
   H(+) + pyridoxine 5'-phosphate(2-) + ADP <=> ATP + pyridoxine  (intracellular)
   Genes: LKI_01010

4. pyridoxine-5'-phosphate phosphohydrolase, EC 3.1.3.74
   H2O + pyridoxine 5'-phosphate(2-) <=> pyridoxine + phosphate  (intracellular)
   Genes: LKI_01010

5. R07406, EC 1.1.1.262
   2 H(+) + (2S)-2-amino-3-oxo-4-(phosphonatooxy)butanoate <=> 3-ammonio-2-oxopropyl phosphate(1-) + CO(2)  (intracellular)

6. pyridoxine 5'-phosphate synthase, EC 2.6.99.2
   H(+) + 2 H2O + pyridoxine 5'-phosphate(2-) + phosphate <=> 3-ammonio-2-oxopropyl phosphate(1-) + 1-deoxy-D-xylulose 5-phosphate(2-)  (intracellular)

7. Pyridoxine 5-phosphate:oxygen oxidoreductase, EC 1.4.3.5
   dioxygen + pyridoxine 5'-phosphate(2-) <=> pyridoxal 5'-phosphate + hydrogen peroxide  (intracellular)

8. ATP:pyridoxal 5'-phosphotransferase, EC 2.7.1.35
   H(+) + pyridoxal 5'-phosphate + ADP <=> ATP + pyridoxal  (intracellular)
   Genes: LKI_01010

9. pyridoxal-5'-phosphate phosphohydrolase, EC 3.1.3.74
   pyridoxal + phosphate <=> pyridoxal 5'-phosphate + H2O  (intracellular)
   Genes: LKI_01010

10. O-Phospho-4-hydroxy-L-threonine phospho-lyase (adding water), EC 4.2.3.1
   H2O + 4-(phosphonooxy)-L-threonine <=> 4-hydroxy-L-threonine + phosphate  (intracellular)
   Genes: LKI_09905

11. O-Phospho-4-hydroxy-L-threonine:2-oxoglutarate aminotransferase, EC 2.6.1.52
   2-oxoglutarate + 4-(phosphonooxy)-L-threonine <=> (R)-3-hydroxy-2-oxo-4-(phosphonatoooxy)butanoate + L-glutamate  (intracellular)
   Genes: LKI_02160 or MetaCyc_GJOL_433_MONOMER

12. 4-phospho-D-erythronate:NAD+ 2-oxidoreductase, EC 1.1.1.290
   H(+) + NADH(2-) + (R)-3-hydroxy-2-oxo-4-(phosphonatoooxy)butanoate <=> 4-O-phosphonato-D-erythronate(3-) + NAD(+)  (intracellular)
   Genes: MetaCyc_GJOL_432_MONOMER

13. D-erythrose 4-phosphate:NAD+ oxidoreductase, EC 1.2.1.72
   H2O + D-erythrose 4-phosphate(2-) + NAD(+) <=> 2 H(+) + NADH(2-) + 4-O-phosphonato-D-erythronate(3-)  (intracellular)
   Genes: MetaCyc_GJOL_1070_MONOMER

14. NAD-dependent threonine 4-phosphate dehydrogenase, EC 1.1.1.262
   2 H(+) + NADH(2-) + (2S)-2-amino-3-oxo-4-(phosphonatooxy)butanoate <=> 4-(phosphonooxy)-L-threonine + NAD(+)  (intracellular)

Genes: LKI_01010, LKI_09905, LKI_02160, MetaCyc_GJOL_433_MONOMER, MetaCyc_GJOL_432_MONOMER, MetaCyc_GJOL_1070_MONOMER

Subsystem: Vitamin B6 metabolism